Pathway: Microbial metabolism in diverse environments - Osmia lignaria (orchard mason bee)
KEGG pathway olg01120
Organism: Osmia lignaria (orchard mason bee) (Eukaryotes > Animals > Insects > Hymenoptera)
Derived from the reference map by orthology, which does not show that the pathway is active here.
Class: Pathway map

Pentose phosphate pathway (Pentose phosphate cycle) (module M00004, complete in this genome)
1. beta-D-Glucose 6-phosphate <=> D-Glucono-1,5-lactone 6-phosphate. beta-D-Glucose 6-phosphate + NADP+ <=> D-Glucono-1,5-lactone 6-phosphate + NADPH + H+ (R02736, EC 1.1.1.363, 1.1.1.49). Catalysed by glucose-6-phosphate 1-dehydrogenase: 117612047. Alternatively: beta-D-Glucose 6-phosphate + NAD+ <=> D-Glucono-1,5-lactone 6-phosphate + NADH + H+ (R10907, EC 1.1.1.363). Catalysed by glucose-6-phosphate 1-dehydrogenase: 117612047.
2. D-Glucono-1,5-lactone 6-phosphate <=> 6-Phospho-D-gluconate. D-Glucono-1,5-lactone 6-phosphate + H2O <=> 6-Phospho-D-gluconate (R02035, EC 3.1.1.31). Catalysed by 6-phosphogluconolactonase: 117603064.
3. 6-Phospho-D-gluconate <=> D-Ribulose 5-phosphate. 6-Phospho-D-gluconate + NADP+ <=> D-Ribulose 5-phosphate + CO2 + NADPH + H+ (R01528, EC 1.1.1.44). Catalysed by 6-phosphogluconate dehydrogenase: 117605679. Alternatively: 6-Phospho-D-gluconate + NAD+ <=> D-Ribulose 5-phosphate + CO2 + NADH + H+ (R10221, EC 1.1.1.343). Catalysed by 6-phosphogluconate dehydrogenase: 117605679.
4. D-Ribulose 5-phosphate <=> D-Xylulose 5-phosphate (R01529, EC 5.1.3.1). Catalysed by ribulose-phosphate 3-epimerase: 117602331.
5. From the product of step 3: D-Ribulose 5-phosphate <=> D-Ribose 5-phosphate. D-Ribose 5-phosphate <=> D-Ribulose 5-phosphate (R01056, EC 5.3.1.6). Catalysed by ribose 5-phosphate isomerase A: 117604144.
6. D-Ribose 5-phosphate + D-Xylulose 5-phosphate <=> Sedoheptulose 7-phosphate + D-Glyceraldehyde 3-phosphate. Sedoheptulose 7-phosphate + D-Glyceraldehyde 3-phosphate <=> D-Ribose 5-phosphate + D-Xylulose 5-phosphate (R01641, EC 2.2.1.1). Catalysed by transketolase: 117608222.
7. Sedoheptulose 7-phosphate + D-Glyceraldehyde 3-phosphate <=> D-Erythrose 4-phosphate + D-Fructose 6-phosphate (R08575, EC 2.2.1.2). Catalysed by transaldolase: 117600352.
8. D-Erythrose 4-phosphate + D-Xylulose 5-phosphate <=> D-Fructose 6-phosphate + D-Glyceraldehyde 3-phosphate. D-Fructose 6-phosphate + D-Glyceraldehyde 3-phosphate <=> D-Erythrose 4-phosphate + D-Xylulose 5-phosphate (R01067, EC 2.2.1.1). Catalysed by transketolase: 117608222.
9. D-Fructose 6-phosphate <=> alpha-D-Glucose 6-phosphate. alpha-D-Glucose 6-phosphate <=> D-Fructose 6-phosphate (R13199, EC 5.3.1.9). Catalysed by glucose-6-phosphate isomerase: 117608543.
10. alpha-D-Glucose 6-phosphate <=> beta-D-Glucose 6-phosphate (R02739, EC 5.1.3.15, 5.3.1.9). Catalysed by glucose-6-phosphate 1-epimerase: 117602481; glucose-6-phosphate isomerase: 117608543.

Reductive pentose phosphate cycle (Calvin cycle) (module M00165, partly present)
1. CO2 + D-Ribulose 1,5-bisphosphate <=> 3-Phospho-D-glycerate. Reaction R00024. No gene is listed for this step.
2. 3-Phospho-D-glycerate <=> 3-Phospho-D-glyceroyl phosphate. ATP + 3-Phospho-D-glycerate <=> ADP + 3-Phospho-D-glyceroyl phosphate (R01512, EC 2.7.2.3). Catalysed by phosphoglycerate kinase: 117607433.
3. 3-Phospho-D-glyceroyl phosphate <=> D-Glyceraldehyde 3-phosphate. D-Glyceraldehyde 3-phosphate + Orthophosphate + NAD+ <=> 3-Phospho-D-glyceroyl phosphate + NADH + H+ (R01061, EC 1.2.1.12). Catalysed by glyceraldehyde 3-phosphate dehydrogenase (phosphorylating): 117608615, 117608616.
4. D-Glyceraldehyde 3-phosphate <=> Glycerone phosphate (R01015, EC 5.3.1.1). Catalysed by triosephosphate isomerase (TIM): 117607324.
5. D-Glyceraldehyde 3-phosphate + Glycerone phosphate <=> D-Fructose 1,6-bisphosphate. D-Fructose 1,6-bisphosphate <=> Glycerone phosphate + D-Glyceraldehyde 3-phosphate (R01068, EC 4.1.2.13). Catalysed by fructose-bisphosphate aldolase, class I: 117605969, 117606037.
6. D-Fructose 1,6-bisphosphate <=> D-Fructose 6-phosphate. D-Fructose 1,6-bisphosphate + H2O <=> D-Fructose 6-phosphate + Orthophosphate (R00762, EC 3.1.3.11). Catalysed by fructose-1,6-bisphosphatase I: 117609475.
7. D-Fructose 6-phosphate + D-Glyceraldehyde 3-phosphate <=> D-Erythrose 4-phosphate + D-Xylulose 5-phosphate. Reaction R01067 (117608222), as in step 8 of module M00004.
8. D-Erythrose 4-phosphate + Glycerone phosphate <=> Sedoheptulose 1,7-bisphosphate. Sedoheptulose 1,7-bisphosphate <=> Glycerone phosphate + D-Erythrose 4-phosphate (R01829, EC 4.1.2.13). Catalysed by fructose-bisphosphate aldolase, class I: 117605969, 117606037.
9. From the product of step 7: D-Erythrose 4-phosphate + D-Fructose 6-phosphate <=> Sedoheptulose 7-phosphate + D-Glyceraldehyde 3-phosphate. Reaction R08575 (117600352), as in step 7 of module M00004.
10. From the product of step 8: Sedoheptulose 1,7-bisphosphate <=> Sedoheptulose 7-phosphate. Reaction R01845. No gene is listed for this step.
11. Sedoheptulose 7-phosphate + D-Glyceraldehyde 3-phosphate <=> D-Ribose 5-phosphate + D-Xylulose 5-phosphate. Reaction R01641 (117608222), as in step 6 of module M00004.
12. D-Ribose 5-phosphate <=> D-Ribulose 5-phosphate. Reaction R01056 (117604144), as in step 5 of module M00004.
13. From the product of step 11: D-Xylulose 5-phosphate <=> D-Ribulose 5-phosphate. Reaction R01529 (117602331), as in step 4 of module M00004.
14. D-Ribulose 5-phosphate <=> D-Ribulose 1,5-bisphosphate. Reaction R01523. No gene is listed for this step.

Further reactions
* Acetyl-CoA <=> Malonyl-CoA. ATP + Acetyl-CoA + HCO3- <=> ADP + Orthophosphate + Malonyl-CoA (R00742, EC 6.4.1.2). Catalysed by acetyl-CoA carboxylase / biotin carboxylase 1: 117607174.
* 3-Hydroxypropionyl-CoA <=> Propenoyl-CoA. 3-Hydroxypropionyl-CoA <=> Propenoyl-CoA + H2O (R03045, EC 4.2.1.17). Catalysed by enoyl-CoA hydratase: 117608917; enoyl-CoA hydratase / long-chain 3-hydroxyacyl-CoA dehydrogenase: 117602521.
* Succinate <=> Fumarate. Quinone + Succinate <=> Hydroquinone + Fumarate (R02164, EC 1.3.5.1). Catalysed by succinate dehydrogenase (ubiquinone) flavoprotein subunit: 117605206, 117605207; succinate dehydrogenase (ubiquinone) iron-sulfur subunit: 117610990; succinate dehydrogenase (ubiquinone) cytochrome b560 subunit: 117604332; succinate dehydrogenase (ubiquinone) membrane anchor subunit: 117609030.
* Fumarate <=> (S)-Malate. (S)-Malate <=> Fumarate + H2O (R01082, EC 4.2.1.2). Catalysed by fumarate hydratase, class II: 117608558.
* Crotonoyl-CoA <=> (S)-3-Hydroxybutanoyl-CoA. (S)-3-Hydroxybutanoyl-CoA <=> Crotonoyl-CoA + H2O (R03026, EC 4.2.1.17). Catalysed by enoyl-CoA hydratase: 117608917; enoyl-CoA hydratase / long-chain 3-hydroxyacyl-CoA dehydrogenase: 117602521.
* Acetoacetyl-CoA <=> Acetyl-CoA. 2 Acetyl-CoA <=> CoA + Acetoacetyl-CoA (R00238, EC 2.3.1.9). Catalysed by acetyl-CoA C-acetyltransferase: 117600539, 117601042.
* Pyruvate <=> Oxaloacetate. ATP + Pyruvate + HCO3- <=> ADP + Orthophosphate + Oxaloacetate (R00344, EC 6.4.1.1). Catalysed by pyruvate carboxylase: 117603528.
* Oxaloacetate <=> (S)-Malate. (S)-Malate + NAD+ <=> Oxaloacetate + NADH + H+ (R00342, EC 1.1.1.37). Catalysed by malate dehydrogenase: 117601593, 117609857; malate dehydrogenase: 117600700, 117603363, 117604864.
* 2-Oxoglutarate <=> Isocitrate. Isocitrate + NADP+ <=> 2-Oxoglutarate + CO2 + NADPH + H+ (R00267, EC 1.1.1.42). Catalysed by isocitrate dehydrogenase: 117610178.
* Isocitrate <=> cis-Aconitate. Isocitrate <=> cis-Aconitate + H2O (R01900, EC 4.2.1.3). Catalysed by aconitate hydratase: 117604598, 117610477.
* cis-Aconitate <=> Citrate. Citrate <=> cis-Aconitate + H2O (R01325, EC 4.2.1.3). Catalysed by aconitate hydratase: 117604598, 117610477.
* Citrate <=> Acetyl-CoA. ATP + Citrate + CoA <=> ADP + Orthophosphate + Acetyl-CoA + Oxaloacetate (R00352, EC 2.3.3.8). Catalysed by ATP citrate (pro-S)-lyase: 117604575.
* Oxaloacetate + Acetyl-CoA <=> Citrate. Citrate + CoA <=> Acetyl-CoA + H2O + Oxaloacetate (R00351, EC 2.3.3.1). Catalysed by citrate synthase: 117605680, 117606033.
* Isocitrate <=> Oxalosuccinate. Isocitrate + NADP+ <=> Oxalosuccinate + NADPH + H+ (R01899, EC 1.1.1.42). Catalysed by isocitrate dehydrogenase: 117610178.
* Oxalosuccinate <=> 2-Oxoglutarate. Oxalosuccinate <=> 2-Oxoglutarate + CO2 (R00268, EC 1.1.1.42). Catalysed by isocitrate dehydrogenase: 117610178.
* 2-Oxoglutarate <=> L-Glutamate. L-Glutamate + NADP+ + H2O <=> 2-Oxoglutarate + Ammonia + NADPH + H+ (R00248, EC 1.4.1.3). Catalysed by glutamate dehydrogenase (NAD(P)+): 117604265.
* Glutaryl-CoA <=> Crotonoyl-CoA. Glutaryl-CoA + Electron-transferring flavoprotein <=> Crotonoyl-CoA + Reduced electron-transferring flavoprotein + CO2 (R02488, EC 1.3.8.6). Catalysed by glutaryl-CoA dehydrogenase: 117602204.
* L-2-Aminoadipate <=> 2-Oxoadipate. L-2-Aminoadipate + 2-Oxoglutarate <=> 2-Oxoadipate + L-Glutamate (R01939, EC 2.6.1.39). Catalysed by kynurenine/2-aminoadipate aminotransferase: 117600725, 117610109.
* Glycine <=> L-Serine. 5,10-Methylenetetrahydrofolate + Glycine + H2O <=> Tetrahydrofolate + L-Serine (R00945, EC 2.1.2.1). Catalysed by glycine hydroxymethyltransferase: 117609713.
* L-Serine <=> Hydroxypyruvate. L-Serine + Glyoxylate <=> Hydroxypyruvate + Glycine (R00588, EC 2.6.1.45). Catalysed by alanine-glyoxylate transaminase / serine-glyoxylate transaminase / serine-pyruvate transaminase: 117605296.
* Hydroxypyruvate <=> D-Glycerate. D-Glycerate + NAD+ <=> Hydroxypyruvate + NADH + H+ (R01388, EC 1.1.1.81). Catalysed by glyoxylate/hydroxypyruvate reductase: 117602527, 117605700.
* D-Glycerate <=> 2-Phospho-D-glycerate. D-Glycerate + ATP <=> 2-Phospho-D-glycerate + ADP (R08572, EC 2.7.1.165). Catalysed by glycerate 2-kinase: 117602226, 117607657.
* 2-Phospho-D-glycerate <=> Phosphoenolpyruvate. 2-Phospho-D-glycerate <=> Phosphoenolpyruvate + H2O (R00658, EC 4.2.1.11). Catalysed by enolase 1/2/3: 117609804, 117610697.
* 5-Carboxy-2-pentenoyl-CoA <=> (3S)-3-Hydroxyadipyl-CoA. 5-Carboxy-2-pentenoyl-CoA + H2O <=> (3S)-3-Hydroxyadipyl-CoA (R06942, EC 4.2.1.17). Catalysed by enoyl-CoA hydratase: 117608917; enoyl-CoA hydratase / long-chain 3-hydroxyacyl-CoA dehydrogenase: 117602521.
* Oxaloacetate <=> L-Aspartate. L-Aspartate + 2-Oxoglutarate <=> Oxaloacetate + L-Glutamate (R00355, EC 2.6.1.1). Catalysed by aspartate aminotransferase, cytoplasmic: 117610465; aspartate aminotransferase, mitochondrial: 117605162.
* Pyruvate <=> L-Alanine. L-Alanine + 2-Oxoglutarate <=> Pyruvate + L-Glutamate (R00258, EC 2.6.1.2). Catalysed by alanine transaminase: 117606774.
* Acetate <=> Acetyl-CoA. ATP + Acetate + CoA <=> AMP + Diphosphate + Acetyl-CoA (R00235, EC 6.2.1.1). Catalysed by acetyl-CoA synthetase: 117610643.
* Formate + Tetrahydrofolate <=> 10-Formyltetrahydrofolate. Tetrahydrofolate + Formate + ATP <=> ADP + Orthophosphate + 10-Formyltetrahydrofolate (R00943, EC 6.3.4.3). Catalysed by methylenetetrahydrofolate dehydrogenase (NADP+) / methenyltetrahydrofolate cyclohydrolase / formyltetrahydrofolate synthetase: 117603011.
* 10-Formyltetrahydrofolate <=> 5,10-Methenyltetrahydrofolate. 5,10-Methenyltetrahydrofolate + H2O <=> 10-Formyltetrahydrofolate + H+ (R01655, EC 3.5.4.9). Catalysed by methylenetetrahydrofolate dehydrogenase (NADP+) / methenyltetrahydrofolate cyclohydrolase / formyltetrahydrofolate synthetase: 117603011.
* 5,10-Methenyltetrahydrofolate <=> 5,10-Methylenetetrahydrofolate. 5,10-Methylenetetrahydrofolate + NADP+ <=> 5,10-Methenyltetrahydrofolate + NADPH (R01220, EC 1.5.1.5). Catalysed by methylenetetrahydrofolate dehydrogenase (NADP+) / methenyltetrahydrofolate cyclohydrolase / formyltetrahydrofolate synthetase: 117603011.
* (2R)-3-Sulfolactate <=> 3-Sulfopyruvate. (2R)-3-Sulfolactate + NAD+ <=> 3-Sulfopyruvate + NADH + H+ (R07136, EC 1.1.1.37). Catalysed by malate dehydrogenase: 117601593, 117609857; malate dehydrogenase: 117600700, 117603363, 117604864.
* 3-Oxopropanoate <=> Acetyl-CoA. 3-Oxopropanoate + CoA + NAD+ <=> Acetyl-CoA + CO2 + NADH + H+ (R00705, EC 1.2.1.18, 1.2.1.27). Catalysed by malonate-semialdehyde dehydrogenase (acetylating) / methylmalonate-semialdehyde dehydrogenase: 117603268.
* 3-Oxopropanoate <=> Acetyl-CoA. 3-Oxopropanoate + CoA + NADP+ <=> Acetyl-CoA + CO2 + NADPH + H+ (R00706, EC 1.2.1.18). Catalysed by malonate-semialdehyde dehydrogenase (acetylating) / methylmalonate-semialdehyde dehydrogenase: 117603268.
* Glycerone <=> Glycerone phosphate. ATP + Glycerone <=> ADP + Glycerone phosphate (R01011, EC 2.7.1.29). Catalysed by triose/dihydroxyacetone kinase / FAD-AMP lyase (cyclizing): 117611259.
* D-Fructose 6-phosphate <=> D-Fructose 1,6-bisphosphate. ATP + D-Fructose 6-phosphate <=> ADP + D-Fructose 1,6-bisphosphate (R00756, EC 2.7.1.11). Catalysed by 6-phosphofructokinase 1: 117606857.
* (S)-Malate <=> Pyruvate + CO2. (S)-Malate + NADP+ <=> Pyruvate + CO2 + NADPH + H+ (R00216, EC 1.1.1.40). Catalysed by malate dehydrogenase (oxaloacetate-decarboxylating)(NADP+): 117603728, 117604191.
* Sulfate <=> Adenylyl sulfate. ATP + Sulfate <=> Diphosphate + Adenylyl sulfate (R00529, EC 2.7.7.4). Catalysed by 3'-phosphoadenosine 5'-phosphosulfate synthase: 117606424, 117608639.
* Adenylyl sulfate <=> 3'-Phosphoadenylyl sulfate. ATP + Adenylyl sulfate <=> ADP + 3'-Phosphoadenylyl sulfate (R00509, EC 2.7.1.25). Catalysed by 3'-phosphoadenosine 5'-phosphosulfate synthase: 117606424, 117608639.
* Acetaldehyde <=> Acetate. Acetaldehyde + NAD+ + H2O <=> Acetate + NADH + H+ (R00710, EC 1.2.1.3). Catalysed by aldehyde dehydrogenase (NAD+): 117605024; aldehyde dehydrogenase family 7 member A1: 117608369.
* Acetaldehyde <=> Acetate. Acetaldehyde + NADP+ + H2O <=> Acetate + NADPH + H+ (R00711, EC 1.2.1.5). Catalysed by aldehyde dehydrogenase (NAD(P)+): 117601100.
* Glycolate <=> Glyoxylate. Glycolate + NADP+ <=> Glyoxylate + NADPH + H+ (R00465, EC 1.1.1.79). Catalysed by glyoxylate/hydroxypyruvate reductase: 117602527, 117605700.
* Glycolate <=> Glyoxylate. Glycolate + Oxygen <=> Glyoxylate + Hydrogen peroxide (R00475, EC 1.1.3.15). Catalysed by (S)-2-hydroxy-acid oxidase: 117602663.
* 3-Hydroxypropanoate <=> 3-Oxopropanoate. 3-Hydroxypropanoate + NAD+ <=> 3-Oxopropanoate + NADH + H+ (R01608, EC 1.1.1.59). Catalysed by 3-hydroxyisobutyrate/3-hydroxypropionate dehydrogenase: 117600902.
* Succinate <=> Succinyl-CoA. ITP + Succinate + CoA <=> IDP + Orthophosphate + Succinyl-CoA (R00727, EC 6.2.1.4). Catalysed by succinyl-CoA synthetase alpha subunit: 117601410; succinyl-CoA synthetase beta subunit: 117604182, 117610629.
* Fumarate + Acetoacetate <=> 4-Fumarylacetoacetate. Acetoacetate + Fumarate <=> 4-Fumarylacetoacetate + H2O (R01364, EC 3.7.1.2). Catalysed by fumarylacetoacetase: 117603596.
* Pyruvate <=> Acetyl-CoA. Pyruvate + CoA + NAD+ <=> Acetyl-CoA + CO2 + NADH + H+ (R00209, EC 1.2.1.104). Catalysed by pyruvate dehydrogenase E1 component subunit alpha: 117609253; pyruvate dehydrogenase E1 component subunit beta: 117602430, 117608342; dihydrolipoyl dehydrogenase: 117607286; pyruvate dehydrogenase E2 component (dihydrolipoyllysine-residue acetyltransferase): 117602197, 117610390.
* Succinate semialdehyde <=> Succinate. Succinate semialdehyde + NAD+ + H2O <=> Succinate + NADH + H+ (R00713, EC 1.2.1.24). Catalysed by succinate-semialdehyde dehydrogenase: 117608702.
* Oxaloacetate <=> Phosphoenolpyruvate. GTP + Oxaloacetate <=> GDP + Phosphoenolpyruvate + CO2 (R00431, EC 4.1.1.32). Catalysed by phosphoenolpyruvate carboxykinase (GTP): 117608081.
* Oxaloacetate <=> Phosphoenolpyruvate. ITP + Oxaloacetate <=> IDP + Phosphoenolpyruvate + CO2 (R00726, EC 4.1.1.32). Catalysed by phosphoenolpyruvate carboxykinase (GTP): 117608081.
* L-Glutamate <=> L-Glutamine. 2 L-Glutamate + NAD+ <=> L-Glutamine + 2-Oxoglutarate + NADH + H+ (R00093, EC 1.4.1.14). Catalysed by glutamate synthase (NADH): 117610793.
* L-Glutamate <=> 2-Oxoglutarate. L-Glutamate + NAD+ + H2O <=> 2-Oxoglutarate + Ammonia + NADH + H+ (R00243, EC 1.4.1.3). Catalysed by glutamate dehydrogenase (NAD(P)+): 117604265.
* 2-Oxoglutarate <=> Succinyl-CoA. 2-Oxoglutarate + CoA + NAD+ <=> Succinyl-CoA + CO2 + NADH + H+ (R08549, EC 1.2.1.105). Catalysed by 2-oxoglutarate dehydrogenase E1 component: 117606327, 117608439; dihydrolipoyl dehydrogenase: 117607286; 2-oxoglutarate dehydrogenase E2 component (dihydrolipoamide succinyltransferase): 117602674.
* L-Glutamate <=> 4-Aminobutanoate. L-Glutamate <=> 4-Aminobutanoate + CO2 (R00261, EC 4.1.1.15). Catalysed by glutamate decarboxylase: 117603594.
* 4-Aminobutanoate <=> Succinate semialdehyde. 4-Aminobutanoate + 2-Oxoglutarate <=> Succinate semialdehyde + L-Glutamate (R01648, EC 2.6.1.19). Catalysed by 4-aminobutyrate aminotransferase / (S)-3-amino-2-methylpropionate transaminase: 117600516, 117607989.
* L-Glutamate <=> L-Glutamyl-tRNA(Glu). tRNA(Glu) + L-Glutamate + ATP <=> L-Glutamyl-tRNA(Glu) + Diphosphate + AMP (R05578, EC 6.1.1.17). Catalysed by glutamyl-tRNA synthetase: 117608553; bifunctional glutamyl/prolyl-tRNA synthetase: 117609270.
* 5-Aminolevulinate <=> Porphobilinogen. 2 5-Aminolevulinate <=> Porphobilinogen + 2 H2O (R00036, EC 4.2.1.24). Catalysed by porphobilinogen synthase: 117610708.
* Porphobilinogen <=> Hydroxymethylbilane. 4 Porphobilinogen + H2O <=> Hydroxymethylbilane + 4 Ammonia (R00084, EC 2.5.1.61). Catalysed by hydroxymethylbilane synthase: 117600508.
* Hydroxymethylbilane <=> Uroporphyrinogen III. Hydroxymethylbilane <=> Uroporphyrinogen III + H2O (R03165, EC 4.2.1.75). Catalysed by uroporphyrinogen-III synthase: 117602787.
* Isocitrate <=> 2-Oxoglutarate. Isocitrate + NAD+ <=> 2-Oxoglutarate + CO2 + NADH + H+ (R00709, EC 1.1.1.41). Catalysed by isocitrate dehydrogenase (NAD+): 117600946, 117611579.
* 3-Phospho-D-glycerate <=> 3-Phosphonooxypyruvate. 3-Phospho-D-glycerate + NAD+ <=> 3-Phosphonooxypyruvate + NADH + H+ (R01513, EC 1.1.1.95). Catalysed by D-3-phosphoglycerate dehydrogenase / 2-oxoglutarate reductase: 117606484.
* D-Ribose 5-phosphate <=> 5-Phospho-alpha-D-ribose 1-diphosphate. ATP + D-Ribose 5-phosphate <=> AMP + 5-Phospho-alpha-D-ribose 1-diphosphate (R01049, EC 2.7.6.1). Catalysed by ribose-phosphate pyrophosphokinase: 117600759.
* L-2-Aminoadipate 6-semialdehyde <=> L-2-Aminoadipate. L-2-Aminoadipate 6-semialdehyde + NAD+ + H2O <=> L-2-Aminoadipate + NADH + H+ (R03102, EC 1.2.1.31). Catalysed by aldehyde dehydrogenase family 7 member A1: 117608369.
* L-2-Aminoadipate 6-semialdehyde <=> L-2-Aminoadipate. L-2-Aminoadipate 6-semialdehyde + NADP+ + H2O <=> L-2-Aminoadipate + NADPH + H+ (R03103, EC 1.2.1.31). Catalysed by aldehyde dehydrogenase family 7 member A1: 117608369.
* L-Serine <=> 5,10-Methylenetetrahydromethanopterin. L-Serine + 5,6,7,8-Tetrahydromethanopterin <=> 5,10-Methylenetetrahydromethanopterin + Glycine + H2O (R09099, EC 2.1.2.1). Catalysed by glycine hydroxymethyltransferase: 117609713.
* 2-Phospho-D-glycerate <=> 3-Phospho-D-glycerate (R01518, EC 5.4.2.11). Catalysed by 2,3-bisphosphoglycerate-dependent phosphoglycerate mutase: 117610485.
* alpha-D-Glucose 6-phosphate <=> beta-D-Fructose 6-phosphate (R02740, EC 5.3.1.9). Catalysed by glucose-6-phosphate isomerase: 117608543.
* Homogentisate <=> 4-Maleylacetoacetate. Homogentisate + Oxygen <=> 4-Maleylacetoacetate (R02519, EC 1.13.11.5). Catalysed by homogentisate 1,2-dioxygenase: 117610782.
* 4-Maleylacetoacetate <=> 4-Fumarylacetoacetate (R03181, EC 5.2.1.2). Catalysed by maleylacetoacetate isomerase: 117603060.
* S-(Hydroxymethyl)glutathione <=> S-Formylglutathione. S-(Hydroxymethyl)glutathione + NAD+ <=> S-Formylglutathione + NADH + H+ (R06983, EC 1.1.1.284). Catalysed by S-(hydroxymethyl)glutathione dehydrogenase / alcohol dehydrogenase: 117601630.
* 5-Methyltetrahydrofolate <=> 5,10-Methylenetetrahydrofolate. 5-Methyltetrahydrofolate + NADP+ <=> 5,10-Methylenetetrahydrofolate + NADPH + H+ (R01224, EC 1.5.1.53). Catalysed by methylenetetrahydrofolate reductase (NADPH): 117605681.
* Xanthine <=> Urate. Xanthine + NAD+ + H2O <=> Urate + NADH + H+ (R02103, EC 1.17.1.4). Catalysed by xanthine dehydrogenase/oxidase: 117606209, 117606576.
* Ammonia <=> L-Glutamine. ATP + L-Glutamate + Ammonia <=> ADP + Orthophosphate + L-Glutamine (R00253, EC 6.3.1.2). Catalysed by glutamine synthetase: 117611850.
* 3'-Phosphoadenylyl sulfate <=> Adenylyl sulfate. 3'-Phosphoadenylyl sulfate + H2O <=> Adenylyl sulfate + Orthophosphate (R00508, EC 3.1.3.7). Catalysed by 3'(2'), 5'-bisphosphate nucleotidase: 117609954; Golgi-resident PAP phosphatase: 117605318.
* Sulfite <=> Sulfate. Sulfite + Oxygen + H2O <=> Sulfate + Hydrogen peroxide (R00533, EC 1.8.3.1). Catalysed by sulfite oxidase: 117603666.
* Hydrogen sulfide <=> S-Sulfanylglutathione. Hydrogen sulfide + Glutathione + Quinone <=> S-Sulfanylglutathione + Hydroquinone (R11929, EC 1.8.5.8). Catalysed by eukaryotic sulfide quinone oxidoreductase: 117609550.
* S-Sulfanylglutathione <=> Sulfite. S-Sulfanylglutathione + Oxygen + H2O <=> Glutathione + Sulfite (R08678, EC 1.13.11.18). Catalysed by sulfur dioxygenase: 117600200, 117608498.
* Methanethiol <=> Hydrogen sulfide. Methanethiol + Oxygen + H2O <=> Hydrogen sulfide + Formaldehyde + Hydrogen peroxide (R01851, EC 1.8.3.4). Catalysed by methanethiol oxidase: 117609404.
* D-Glucose 1-phosphate <=> UDP-glucose. UTP + D-Glucose 1-phosphate <=> Diphosphate + UDP-glucose (R00289, EC 2.7.7.9). Catalysed by UTP--glucose-1-phosphate uridylyltransferase: 117606809.
* UDP-glucose <=> UDP-glucuronate. UDP-glucose + H2O + 2 NAD+ <=> UDP-glucuronate + 2 NADH + 2 H+ (R00286, EC 1.1.1.22). Catalysed by UDPglucose 6-dehydrogenase: 117611654.
* O-Phospho-L-serine <=> L-Serine. O-Phospho-L-serine + H2O <=> L-Serine + Orthophosphate (R00582, EC 3.1.3.3). Catalysed by phosphoserine phosphatase: 117602000.
* Ethanol <=> Acetaldehyde. Ethanol + NADP+ <=> Acetaldehyde + NADPH + H+ (R00746, EC 1.1.1.2). Catalysed by alcohol dehydrogenase (NADP+): 117602685, 117610616.
* Ethanol <=> Acetaldehyde. Ethanol + NAD+ <=> Acetaldehyde + NADH + H+ (R00754, EC 1.1.1.1). Catalysed by S-(hydroxymethyl)glutathione dehydrogenase / alcohol dehydrogenase: 117601630.
* D-Fructose <=> D-Fructose 1-phosphate. ATP + D-Fructose <=> ADP + D-Fructose 1-phosphate (R00866, EC 2.7.1.3). Catalysed by ketohexokinase: 117602043.
* D-Fructose 1-phosphate <=> Glycerone phosphate. D-Fructose 1-phosphate <=> Glycerone phosphate + D-Glyceraldehyde (R02568, EC 4.1.2.13). Catalysed by fructose-bisphosphate aldolase, class I: 117605969, 117606037.
* alpha-D-Glucose <=> beta-D-Glucose (R01602, EC 5.1.3.3). Catalysed by aldose 1-epimerase: 117602309, 117602458, 117607434.
* beta-D-Glucose <=> beta-D-Glucose 6-phosphate. ATP + beta-D-Glucose <=> ADP + beta-D-Glucose 6-phosphate (R01600, EC 2.7.1.1). Catalysed by hexokinase: 117603672.
* beta-D-Glucose <=> beta-D-Glucose 6-phosphate. beta-D-Glucose + ADP <=> beta-D-Glucose 6-phosphate + AMP (R09086, EC 2.7.1.147). Catalysed by ADP-dependent glucokinase: 117602539.
* alpha-D-Glucose <=> alpha-D-Glucose 6-phosphate. ATP + alpha-D-Glucose <=> ADP + alpha-D-Glucose 6-phosphate (R01786, EC 2.7.1.1). Catalysed by hexokinase: 117603672.
* alpha-D-Glucose <=> alpha-D-Glucose 6-phosphate. alpha-D-Glucose + ADP <=> alpha-D-Glucose 6-phosphate + AMP (R09085, EC 2.7.1.147). Catalysed by ADP-dependent glucokinase: 117602539.
* D-Glucose 1-phosphate <=> alpha-D-Glucose 6-phosphate (R00959, EC 5.4.2.2). Catalysed by phosphoglucomutase: 117610462; phosphoglucomutase / phosphopentomutase: 117601196.
* Butanoyl-CoA <=> Crotonoyl-CoA. Butanoyl-CoA + FAD <=> FADH2 + Crotonoyl-CoA (R01175, EC 1.3.8.1). Catalysed by butyryl-CoA dehydrogenase: 117600146.
* myo-Inositol <=> 2,4,6/3,5-Pentahydroxycyclohexanone. myo-Inositol + NAD+ <=> 2,4,6/3,5-Pentahydroxycyclohexanone + NADH + H+ (R01183, EC 1.1.1.18). Catalysed by myo-inositol 2-dehydrogenase / D-chiro-inositol 1-dehydrogenase: 117608915.
* Benzoyl phosphate <=> Benzoate. Benzoyl phosphate + H2O <=> Benzoate + Orthophosphate (R01421, EC 3.6.1.7). Catalysed by acylphosphatase: 117600939, 117606938.
* Pyridoxamine <=> Pyridoxal. Pyridoxamine + H2O + Oxygen <=> Pyridoxal + Ammonia + Hydrogen peroxide (R01710, EC 1.4.3.5). Catalysed by pyridoxamine 5'-phosphate oxidase: 117603393, 117603422.
* Pyridoxine <=> Pyridoxal. Pyridoxine + Oxygen <=> Pyridoxal + Hydrogen peroxide (R01711, EC 1.4.3.5). Catalysed by pyridoxamine 5'-phosphate oxidase: 117603393, 117603422.
* L-Threonine <=> Glycine. L-Threonine <=> Glycine + Acetaldehyde (R00751, EC 4.1.2.48). Catalysed by threonine aldolase: 117600294.
* (S)-Lactate <=> Pyruvate. (S)-Lactate + NAD+ <=> Pyruvate + NADH + H+ (R00703, EC 1.1.1.27). Catalysed by L-lactate dehydrogenase: 117609246, 117609252, 117611918, 117611919.
* 6-Hydroxyhexanoic acid <=> Adipate semialdehyde. 6-Hydroxyhexanoic acid + NADP+ <=> Adipate semialdehyde + NADPH + H+ (R05231, EC 1.1.1.2). Catalysed by alcohol dehydrogenase (NADP+): 117602685, 117610616.
* 3-Hydroxy-3-(4-methylpent-3-en-1-yl)glutaryl-CoA <=> 7-Methyl-3-oxo-6-octenoyl-CoA. 3-Hydroxy-3-(4-methylpent-3-en-1-yl)glutaryl-CoA <=> 7-Methyl-3-oxo-6-octenoyl-CoA + Acetate (R08090, EC 4.1.3.4). Catalysed by hydroxymethylglutaryl-CoA lyase: 117603668.
* O-Phospho-L-serine <=> 3-Phosphonooxypyruvate. O-Phospho-L-serine + 2-Oxoglutarate <=> 3-Phosphonooxypyruvate + L-Glutamate (R04173, EC 2.6.1.52). Catalysed by phosphoserine aminotransferase: 117601280.
* Chloroacetaldehyde <=> Chloroacetic acid. Chloroacetaldehyde + NAD+ + H2O <=> Chloroacetic acid + NADH + H+ (R05286, EC 1.2.1.3). Catalysed by aldehyde dehydrogenase (NAD+): 117605024.
* trans-3-Chloro-2-propene-1-ol <=> trans-3-Chloroallyl aldehyde. trans-3-Chloro-2-propene-1-ol + NAD+ <=> trans-3-Chloroallyl aldehyde + NADH + H+ (R05233, EC 1.1.1.1). Catalysed by S-(hydroxymethyl)glutathione dehydrogenase / alcohol dehydrogenase: 117601630.
* trans-3-Chloroallyl aldehyde <=> trans-3-Chloroacrylic acid. trans-3-Chloroallyl aldehyde + H2O <=> trans-3-Chloroacrylic acid + 2 H+ (R05237, EC 1.2.1.3). Catalysed by aldehyde dehydrogenase (NAD+): 117605024.
* cis-3-Chloro-2-propene-1-ol <=> cis-3-Chloroallyl aldehyde. cis-3-Chloro-2-propene-1-ol + NAD+ <=> cis-3-Chloroallyl aldehyde + NADH + H+ (R05234, EC 1.1.1.1). Catalysed by S-(hydroxymethyl)glutathione dehydrogenase / alcohol dehydrogenase: 117601630.
* cis-3-Chloroallyl aldehyde <=> cis-3-Chloroacrylic acid. cis-3-Chloroallyl aldehyde + H2O <=> cis-3-Chloroacrylic acid + 2 H+ (R05238, EC 1.2.1.3). Catalysed by aldehyde dehydrogenase (NAD+): 117605024.
* Phenylacetaldehyde <=> Phenylacetic acid. Phenylacetaldehyde + NAD+ + H2O <=> Phenylacetic acid + NADH + H+ (R02536, EC 1.2.1.5). Catalysed by aldehyde dehydrogenase (NAD(P)+): 117601100.
* Phenylacetaldehyde <=> Phenylacetic acid. Phenylacetaldehyde + NADP+ + H2O <=> Phenylacetic acid + NADPH + H+ (R02537, EC 1.2.1.5). Catalysed by aldehyde dehydrogenase (NAD(P)+): 117601100.
* 1-Hydroxymethylnaphthalene <=> 1-Naphthaldehyde. 1-Hydroxymethylnaphthalene + NAD+ <=> 1-Naphthaldehyde + NADH + H+ (R06917, EC 1.1.1.1). Catalysed by S-(hydroxymethyl)glutathione dehydrogenase / alcohol dehydrogenase: 117601630.
* (2-Naphthyl)methanol <=> 2-Naphthaldehyde. (2-Naphthyl)methanol + NAD+ <=> 2-Naphthaldehyde + NADH + H+ (R06927, EC 1.1.1.1). Catalysed by S-(hydroxymethyl)glutathione dehydrogenase / alcohol dehydrogenase: 117601630.
* L-Fuconate <=> 2-Dehydro-3-deoxy-L-fuconate. L-Fuconate <=> 2-Dehydro-3-deoxy-L-fuconate + H2O (R03688, EC 4.2.1.68). Catalysed by L-fuconate dehydratase: 117606791.
* 1D-chiro-Inositol <=> 1-Keto-D-chiro-inositol. 1D-chiro-Inositol + NAD+ <=> 1-Keto-D-chiro-inositol + NADH + H+ (R09951, EC 1.1.1.369). Catalysed by myo-inositol 2-dehydrogenase / D-chiro-inositol 1-dehydrogenase: 117608915.

Modules complete in this genome
* Pentose phosphate pathway (Pentose phosphate cycle) (M00004)
* Pentose phosphate pathway, oxidative phase, glucose-6P => ribulose-5P (M00006)
* Pentose phosphate pathway, non-oxidative phase, fructose-6P => ribose-5P (M00007)
